Squalene and cholesterol synthesis in Lactobacillus plantarum JDM1
Subsystem of AGORA 1.03 Lactobacillus plantarum JDM1, a genome-scale metabolic model of Lactobacillus plantarum JDM1. It holds 5 reactions and 5 genes.

1. Hydroxymethylglutaryl CoA synthase, EC 2.3.3.10
   CoA + H+ + Hydroxymethylglutaryl-CoA <=> Acetoacetyl-CoA + Acetyl-CoA + H2O  (cytosol)
   Genes: 644042.15.peg.1771

2. Mevalonate Kinase (ATP) Cytosol
   ATP + (R)-mevalonate => (R)-5-phosphonatomevalonate(3-) + ADP + H+  (cytosol)
   Genes: 644042.15.peg.1495

3. Phosphomevalonate Kinase, Cytosol
   (R)-5-phosphonatomevalonate(3-) + ATP => (R)-5-Diphosphomevalonate + ADP  (cytosol)
   Genes: 644042.15.peg.1493

4. Diphosphomevalonate Decarboxylase, Cytosol
   (R)-5-Diphosphomevalonate + ATP => ADP + CO2 + Isopentenyl diphosphate + phosphate  (cytosol)
   Genes: 644042.15.peg.1494

5. Isopentenyl-Diphosphate D-Isomerase, EC 5.3.3.2
   Isopentenyl diphosphate <=> Dimethylallyl diphosphate  (cytosol)
   Genes: 644042.15.peg.1492

Genes: 644042.15.peg.1494, 644042.15.peg.1771, 644042.15.peg.1492, 644042.15.peg.1495, 644042.15.peg.1493